Nicotinate and nicotinamide metabolism in Legionella longbeachae
Subsystem of 450.90 (emmamglass/PATHGENN), a genome-scale metabolic model of Legionella longbeachae. It holds 19 reactions and 29 genes.
The model file names no subsystems; reactions are grouped by the subsystem or pathway that their identifiers have in BiGG, VMH, KEGG or MetaCyc, so a group may be only a fragment of its pathway.
Gene identifiers with a prefix, such as llo:LLO_3197, appear to be sequence matches in KEGG and can belong to other species.

reaction | equation | compartment | EC | gene rule | PMID
Nad(P)(+) Transhydrogenase (B-Specific) | NAD + NADPH ⇌ NADH + NADP | cytosol | 1.6.1.1, 1.6.1.2, 1.6.1.3 | llo:LLO_3197 or llo:LLO_2472 or llo:LLO_2473 or llo:LLO_2474 | -
NAD diphosphatase | H2O + NAD → AMP + 2 H+ + Nicotinamide ribonucleotide | cytosol | 3.6.1.22, 3.6.1.9 | thap:FNC98_12040 or mpa:MAP_3299c or llo:LLO_3037 | -
Nicotinamide ribonucleotide phosphohydrolase | Nicotinamide ribonucleotide + H2O ⇌ N-Ribosylnicotinamide + Phosphate | cytosol | 3.1.3.5 | mes:Meso_2725 or llo:LLO_1149 or mdv:C5Q96_06450 or pcay:FRD00_28655 or bana:BARAN1_0251 | -
N-ribosylnicotinamide ribohydrolase | H2O + N-Ribosylnicotinamide → Nicotinamide + beta-D-Ribofuranose + H+ | cytosol | 3.2.2.-, 3.2.2.1 | cek:D0B88_01565 | -
Nicotinamidase | H2O + Nicotinamide ⇌ NH3 + Niacin | cytosol | 3.5.1.19, 3.5.1.4 | llo:LLO_0781 | -
Nicotinate Phosphoribosyltransferase | PPi + Nicotinate ribonucleotide ⇌ PRPP + Niacin | cytosol | 2.4.2.11 | llo:LLO_0782 or aaxa:NCTC10138_01451 | -
Atp:Nicotinamide-Nucleotide Adenylyltransferase, Nucleus | ATP + Nicotinamide ribonucleotide ⇌ NAD + PPi | cytosol | 2.7.7.1, 2.7.7.18 | mul:MUL_3692 or llo:LLO_2338 | -
Nicotinamide-D-ribonucleotide amidohydrolase | H2O + Nicotinamide ribonucleotide ⇌ NH3 + Nicotinate ribonucleotide | cytosol | 3.5.1.42 | llo:LLO_1116 | -
Nicotinate D-ribonucleotide phosphohydrolase | H2O + Nicotinate ribonucleotide → Nicotinate D-ribonucleoside + Phosphate | cytosol | 3.1.3.5 | mes:Meso_2725 or llo:LLO_1149 or mdv:C5Q96_06450 or pcay:FRD00_28655 or bana:BARAN1_0251 | -
Deamino-NAD+ nucleotidohydrolase | Deamido-NAD + H2O ⇌ AMP + 2 H+ + Nicotinate ribonucleotide | cytosol | 3.6.1.22, 3.6.1.9 | thap:FNC98_12040 or mpa:MAP_3299c or llo:LLO_3037 | -
Atp:Nicotinamide-Nucleotide Adenylyltransferase, Nucleus | ATP + Nicotinate ribonucleotide → PPi + Deamido-NAD | cytosol | 2.7.7.1, 2.7.7.18 | mul:MUL_3692 or llo:LLO_2338 | -
Nad(+) Synthetase | ATP + NH3 + Deamido-NAD → NAD + PPi + AMP + 2 H+ | cytosol | 6.3.1.5, 6.3.5.1 | mbov:MBVG596_0512 | -
Nad(+) Synthase (Glutamine-Hydrolysing) | H2O + ATP + L-Glutamine + Deamido-NAD → NAD + PPi + AMP + L-Glutamate + 2 H+ | cytosol | 6.3.5.1 | llo:LLO_0832 or lhk:LHK_01269 | -
Rxnbwi-19.X | ATP + NAD ⇌ NADP + ADP + H+ | cytosol | 2.7.1.23 | llo:LLO_0250 | -
L-Aspartate Oxidase | O2 + L-Aspartate → H2O2 + Iminoaspartate | cytosol | 1.4.3.16 | llo:LLO_2056 | -
Quinolinate Synthase | Iminoaspartate + Glycerone-phosphate → 2 H2O + Phosphate + H+ + Quinolinate | cytosol | 2.5.1.72 | saga:M5M_19155 or llo:LLO_2057 | -
2,6-dihydroxypseudooxynicotinehydrolase | 2,6-Dihydroxypseudooxynicotine + H2O ⇌ 4-Methylaminobutyrate + 2,6-Dihydroxypyridine + H+ | cytosol | 3.7.1.-, 3.7.1.19 | roa:Pd630_LPD07472 | -
2,6-dihydroxypyridine,NADH:oxygen oxidoreductase (3-hydroxylating) | 2,6-Dihydroxypyridine + NADH + O2 + H+ → 2,3,6-Trihydroxypyridine + H2O + NAD | cytosol | 1.14.13.10 | msa:Mycsm_00621 | -
N-Formylmaleamic Acid Amidohydrolase | N-Formyl maleamic acid + H2O ⇌ Maleamate + Formate + H+ | cytosol | 3.5.1.106 | sng:SNE_A16390 | -

Genes: llo:LLO_3197, llo:LLO_2472, llo:LLO_2473, llo:LLO_2474, mes:Meso_2725, llo:LLO_1149, mdv:C5Q96_06450, pcay:FRD00_28655, bana:BARAN1_0251, thap:FNC98_12040, mpa:MAP_3299c, llo:LLO_3037, llo:LLO_0250, saga:M5M_19155, llo:LLO_2057, mul:MUL_3692, llo:LLO_2338, llo:LLO_2056, cek:D0B88_01565, llo:LLO_1116, mbov:MBVG596_0512, llo:LLO_0781, roa:Pd630_LPD07472, llo:LLO_0782, aaxa:NCTC10138_01451, llo:LLO_0832, lhk:LHK_01269, sng:SNE_A16390, msa:Mycsm_00621